Organism: Homo sapiens
Category: Metabolite Pathway / Metabolic

## Reactions and transport
1. NADH + Dihydroxyacetone phosphate + Hydrogen Ion => NAD + Glycerol 3-phosphate; catalysed by Glycerol-3-phosphate dehydrogenase [NAD(+)], cytoplasmic (GPD1)
2. Isoheneicosanoyl-CoA + Glycerol 3-phosphate => Coenzyme A + LPA(i-21:0/0:0); catalysed by Glycerol-3-phosphate acyltransferase 1, mitochondrial (GPAM)
3. Nonadecanoyl-CoA + LPA(i-21:0/0:0) => Coenzyme A + PA(i-21:0/19:0); catalysed by 1-acyl-sn-glycerol-3-phosphate acyltransferase alpha (AGPAT1)
4. PA(i-21:0/19:0) + Water => DG(i-21:0/19:0/0:0) + Phosphate; catalysed by Phosphatidate phosphatase LPIN1 (LPIN1)
5. Isononadecanoyl-CoA + DG(i-21:0/19:0/0:0) => Coenzyme A + TG(i-21:0/19:0/i-19:0); catalysed by Diacylglycerol O-acyltransferase 1 (DGAT1)

## Linked pathways
Glycolysis via Dihydroxyacetone phosphate

## Proteins
Glycerol-3-phosphate acyltransferase 1, mitochondrial (GPAM, Q9HCL2); Glycerol-3-phosphate dehydrogenase [NAD(+)], cytoplasmic (GPD1, P21695); 1-acyl-sn-glycerol-3-phosphate acyltransferase alpha (AGPAT1, Q99943); Diacylglycerol O-acyltransferase 1 (DGAT1, O75907); Phosphatidate phosphatase LPIN1 (LPIN1, Q14693)

## Metabolites
Coenzyme A; DG(i-21:0/19:0/0:0); Dihydroxyacetone phosphate; Glycerol 3-phosphate; Hydrogen Ion; Isoheneicosanoyl-CoA; Isononadecanoyl-CoA; LPA(i-21:0/0:0); NAD; NADH; Nonadecanoyl-CoA; PA(i-21:0/19:0); Phosphate; TG(i-21:0/19:0/i-19:0); Water

## Description
A triglyceride (TG, triacylglycerol, TAG, or triacylglyceride) is an ester derived from glycerol and three fatty acids. Triglycerides are the main constituents of body fat in humans and other animals, as well as vegetable fat. They are also present in the blood to enable the bidirectional transference of adipose fat and blood glucose from the liver, and are a major component of human skin oils. (Wikipedia) De novo biosynthesis of triglycerides is also known as the phosphatidic acid pathway, and it is mainly associated with the liver and adipose tissue. All membrane-localized enzymes are coloured dark green in the image. First, dihydroxyacetone phosphate (or glycerone phosphate) from glycolysis is used by the cytosolic enzyme glycerol-3-phosphate dehydrogenase [NAD(+)] to synthesize sn-glycerol 3-phosphate. Second, the mitochondrial outer membrane enzyme glycerol-3-phosphate acyltransferase esterifies an acyl-group to the sn-1 position of sn-glycerol 3-phosphate to form 1-acyl-sn-glycerol 3-phosphate (lysophosphatidic acid or LPA). The next three steps are localized to the endoplasmic reticulum membrane. The enzyme 1-acyl-sn-glycerol-3-phosphate acyltransferase converts LPA into phosphatidic acid (1,2-diacyl-sn-glycerol 3-phosphate) by esterifying an acyl-group to the sn-2 position of the glycerol backbone. Next, magnesium-dependent phosphatidate phosphatase catalyzes the conversion of phosphatidic acid into diacylglycerol. Last, the enzyme diacylglycerol O-acyltransferase synthesizes triacylglycerol from diacylglycerol and a fatty acyl-CoA.

## References
PMID 18238778, PMID 21873652, PMID 16214399, PMID 8944226, PMID 24549054, PMID 7772607, PMID 14702039, PMID 17974005

Pathway: De Novo Triacylglycerol Biosynthesis TG(i-21:0/19:0/i-19:0) (SMP0040965, PW041869)